# Cardiolipin Biosynthesis CL(12:0/15:0/16:0/27:1(11Z)) (PW006866)

Organism: Saccharomyces cerevisiae S288C
Source: YMDB

## Reactions of these enzymes among the pathway's metabolites
1. PA(12:0/15:0) + Hydrogen Ion + Cytidine triphosphate => Pyrophosphate + CDP-DG(12:0/15:0); enzyme: Phosphatidate cytidylyltransferase (CDS1), Phosphatidate cytidylyltransferase, mitochondrial (TAM41)
2. CDP-DG(12:0/15:0) + Glycerol 3-phosphate => PGP(16:0/16:0) + Hydrogen Ion + Cytidine monophosphate; enzyme: CDP-diacylglycerol--glycerol-3-phosphate 3-phosphatidyltransferase (PGS1)
3. PGP(16:0/16:0) + water => phosphate + PG(16:0/16:0); enzyme: Phosphatidylglycerophosphatase GEP4, mitochondrial (GEP4)
4. PG(16:0/16:0) + CDP-DG(16:0/27:1(11Z)) => Cytidine monophosphate + Hydrogen Ion + CL(12:0/15:0/16:0/27:1(11Z)); enzyme: Cardiolipin synthase (CRD1)
5. CL(12:0/15:0/16:0/27:1(11Z)) => 1-MLCL(0:0/12:0/15:0/16:0); enzyme: Cld1p (N1P9W4)
6. 2-MLCL(12:0/15:0/16:0/0:0) => CL(12:0/15:0/16:0/27:1(11Z)); enzyme: Taz1p (N1NWI7)

## Proteins
Probable 1-acyl-sn-glycerol-3-phosphate acyltransferase (SLC1, YDL052C, P33333); Glycerol-3-phosphate O-acyltransferase 1 (GPT1, YBL011W, P32784); Glycerol-3-phosphate O-acyltransferase 2 (GPT2, YKR067W, P36148); Lysophospholipid acyltransferase (ALE1, YOR175C, Q08548); CDP-diacylglycerol--glycerol-3-phosphate 3-phosphatidyltransferase (PGS1, YCL004W, P25578); Phosphatidate cytidylyltransferase (CDS1, YBR029C, P38221); Cardiolipin synthase (CRD1, YDL142C, Q07560); Lipase 5 (TGL5, YOR081C, Q12043); Lipase 4 (TGL4, YKR089C, P36165); Phosphatidylglycerophosphatase GEP4, mitochondrial (GEP4, YHR100C, P38812); Taz1p (N1NWI7); Cld1p (N1P9W4); Mitochondrial distribution and morphology protein 35 (MDM35, YKL053C-A, O60200); Mitochondrial distribution and morphology protein 10 (MDM10, YAL010C, P18409); Maintenance of mitochondrial morphology protein 1 (MMM1, YLL006W, P41800); Mitochondrial distribution and morphology protein 34 (MDM34, YGL219C, P53083); Phosphatidate cytidylyltransferase, mitochondrial (TAM41, YGR046W, P53230); Protein UPS1, mitochondrial (UPS1, YLR193C, Q05776); Lysophosphatidic acid:oleoyl-CoA acyltransferase 1 (LOA1, YPR139C, Q06508); Mitochondrial distribution and morphology protein 12 (MDM12, YOL009C, Q92328)

## Metabolites
Coenzyme A; Glycerol 3-phosphate; Pyrophosphate; LPA(16:0/0:0); Cytidine triphosphate; Palmityl-CoA; Dihydroxyacetone phosphate; Cytidine monophosphate; NADPH; NADP; hexadec-2-enoyl-CoA; palmitoyl-CoA; hydron; water; phosphate; PA(16:0/16:1(9Z)); CL(12:0/15:0/16:0/27:1(11Z)); 1-MLCL(0:0/12:0/15:0/16:0); 2-MLCL(12:0/15:0/16:0/0:0); CDP-DG(12:0/15:0); CDP-DG(16:0/27:1(11Z)); PA(12:0/15:0); PGP(16:0/16:0); PG(16:0/16:0); Glycerone phosphate